Exchange and demand reactions in Lactobacillus mindensis DSM 14500
Subsystem of EMBL GEMs Lactobacillus mindensis DSM 14500, a genome-scale metabolic model of Lactobacillus mindensis DSM 14500. It holds 142 reactions.

Boundary reactions, extracellular space, both ways: (S)-Propane-1,2-diol; D-Glucose; H2O; 2',3'-Cyclic AMP; 2',3'-Cyclic CMP; 2',3'-Cyclic GMP; 2',3'-Cyclic UMP; H+; 2 Hydroxymethyl phenol; 2-Oxobutanoate; L-Leucine; L-alanine-D-glutamate-meso-2,6-diaminoheptanedioate; L-Alanine; Chloride; L-alanine-D-glutamate-meso-2,6-diaminoheptanedioate-D-alanine; L-Arabinose; L Arabinitol; 4-Aminobutanoate; Acetaldehyde; Choline; Phosphate; Riboflavin; Ammonium; L-Malate; D-Alanyl-D-alanine; D-Alanine; L-Glutamine; Glycine; L-Serine; L-Arginine; Cys-Gly; Maltose; N-Acetyl-D-glucosamine(anhydrous)N-Acetylmuramic acid; D Arabinose; Fe3+; Arbutin; L-Lysine; Ornithine; L-Aspartate; L-Phenylalanine; Potassium; L-Proline; Beta-Alanine; Cellobiose; Methanol; Alpha Methyl D glucoside; Beta Methylglucoside; Butyrate (n-C4:0); Benzyl alcohol; Benzoate; Calcium; Chorismate; Citrate; Magnesium; Mn2+; Co2+; Zinc; Succinate; Formate; CO2; L-Carnitine; Cytosine; Cu2+; Cu+; O2; L-Glutamate; Diacetyl; D-Lactate; Dimethyl sulfide; Dimethyl sulfoxide; Deoxyribose; D-Serine; Ethanolamine; Fe2+; Folate; D-Fructose; Sn-Glycero-3-phosphoethanolamine; Glycerophosphoglycerol; D-Galactose; D-Glucosamine; Reduced glutathione; D-Gluconate; D Gluconate; Beta-1,3/1,4-glucan (Barley, n=6, Glc beta1->3,4 Glc); Beta-1,3/1,4-glucan (Barley, n=4, Glc beta1->3,4 Glc); Glyoxylate; Glycerol 3-phosphate; D-Glyceraldehyde; Glycine betaine; Glycerol; Guanosine; Oxidized glutathione; Hydrogen peroxide; Guanine; Hydrogen sulfide; L-Histidine; 4-Hydroxyphenylacetate; Hydroquinone; Hypoxanthine; L-Isoleucine; Lactose; Laminaribiose; D-Mannose; Two linked disacharide pentapeptide murein units (uncrosslinked, middle of chain); Two disacharide linked murein units, pentapeptide crosslinked tetrapeptide (A2pm->D-ala) (middle of chain); Two disacharide linked murein units, pentapeptide corsslinked tripeptide (A2pm->A2pm) (middle of chain); Three linked disacharide pentapeptide murein units (uncrosslinked, middle of chain); Three disacharide linked murein units (pentapeptide crosslinked tetrapeptide (A2pm->D-ala) tetrapeptide corsslinked tetrapeptide (A2pm->D-ala)) (middle of chain); Two disacharide linked murein units, tetrapeptide corsslinked tetrapeptide (A2pm->D-ala) (middle of chain); Three disacharide linked murein units (tetrapeptide crosslinked tetrapeptide (A2pm->D-ala) & tetrapeptide corsslinked tetrapeptide (A2pm->D-ala)) (middle of chain); Two linked disacharide pentapeptide and tetrapeptide murein units (uncrosslinked, middle of chain); Two linked disacharide tetrapeptide murein units (uncrosslinked, middle of chain); Two linked disacharide tetrapeptide and tripeptide murein units (uncrosslinked, middle of chain); Two linked disacharide pentapeptide and tripeptide murein units (uncrosslinked, middle of chain); L-Methionine; L Methionine S oxide; L methionine R oxide; Undecaprenyl-diphospho-N-acetylmuramoyl-(N-acetylglucosamine)-L-ala-D-glu-meso-2,6-diaminopimeloyl-D-ala-D-ala; Undecaprenyl diphosphate; Methanesulfonate; Nicotinate; NMN; Uridine; Phenylacetic acid; Putrescine; Pyruvate; Urate; L-Valine; Ribitol; Spermidine; Urea; D-Ribose; Salicin; D-Sorbitol; Sulfur; Tetrathionate; Thiamin; Undecaprenyl phosphate; Uracil; Xanthine.

Boundary reactions, cytosol, leaves the system: 5'-deoxyribose; (2R,4S)-2-methyl-2,3,3,4-tetrahydroxytetrahydrofuran.